Results_151012_ethanol_0.25_iMM904_NADcorrected_1127_FTHFLm_g_m_n_c (tlawrence3/Tasmanian-Devil): Starch and sucrose metabolism
Organism: Saccharomyces cerevisiae S288C
3 reactions and 10 genes.
The model file names no subsystems; reactions are grouped by the subsystem or pathway that their identifiers have in BiGG, VMH, KEGG or MetaCyc, so a group may be only a fragment of its pathway.

- 1 3 beta D Glucan => D_Glucose in the cytosol. Endo 1 3 beta glucan glucohydrase, encoded by BGL2 [YGR282C].
- 1 3 beta D Glucan => D_Glucose in the extracellular space. Exo 1 3 beta glucan glucohydrase, encoded by SPR1 [YOR190W] or EXG2 [YDR261C] or EXG1 [YLR300W].
- Maltose => 2 D_Glucose in the cytosol. Alpha glucosidase (EC 3.2.1.20), encoded by MAL32 [YBR299W] or MAL12 [YGR292W] or IMA4 [YJL221C] or IMA1 [YGR287C] or IMA3 [YIL172C] or IMA5 [YJL216C].